One subsystem of RECON4_modified (SysBioChalmers/EnzymeConstrained_humanModels), a genome-scale metabolic model of an organism or community that the file does not name: 43 reactions and 64 genes.

- linoleate + O2 => 9(S)-HPODE in the cytosol. HMR_2437, no gene assigned.
- 9(S)-HPODE + H+ + NADPH <=> 9-hydroxyoctadecadienoate + H2O + NADP+ in the cytosol. HMR_2438 (EC 1.14.99.1), encoded by PTGS2 or PTGS1.
- linoleate + O2 => 11-HpODE in the cytosol. HMR_2439 (EC 1.13.11.45), no gene assigned.
- linoleate + O2 => 13(S)-HPODE in the cytosol. Linoleate 13S-Lipoxygenase (EC 1.13.11.12, 1.13.11.33), encoded by ALOX15 or ALOX15B.
- 13(S)-HPODE + H+ + NADPH => 13(S)-HODE + H2O + NADP+ in the cytosol. HMR_2441 (EC 1.11.1.9), encoded by GPX7 or PRDX6 or GPX8 or GPX4 or GPX2 or GPX6 or GPX3 or GPX5 or GPX1.
- 13(S)-HPODE + H2O <=> 4-hydroperoxy-2-nonenal + nonanoic acid in the cytosol. HMR_2442, no gene assigned.
- 4-hydroperoxy-2-nonenal <=> 4-oxo-2-nonenal + H2O in the cytosol. HMR_2453, no gene assigned.
- 1-hydroperoxy-8-carboxyoctyl-3,4-epoxynon-(2E)-enyl-ether <=> 4-oxo-2-nonenal + azelaic acid + 2 H+ in the cytosol. HMR_2451, no gene assigned.
- 1-hydroperoxy-8-carboxyoctyl-3,4-epoxynon-(2E)-enyl-ether <=> 3,4-epoxynonanal + azelaic acid in the cytosol. HMR_2452, no gene assigned.
- 3,4-epoxynonanal <=> 4-hydroxy-2-nonenal in the cytosol. HMR_2454, no gene assigned.
- 13(S)-HPODE + ferricytochrome C <=> 13-oxy-radical-octadecadienoate + ferrocytochrome C + H+ in the cytosol. HMR_2443, no gene assigned.
- 13-oxo-(9Z,11E)-tridecadienoate + pentyl radical <=> 13-oxy-radical-octadecadienoate in the cytosol. HMR_2444, no gene assigned.
- 12,13-epoxylinoleic acid-radical <=> 13-oxy-radical-octadecadienoate in the cytosol. HMR_2445, no gene assigned.
- 13-oxy-radical-octadecadienoate <=> 13-oxo-(9Z,11E)-tridecadienoate + pentyl radical in the cytosol. RE3414C (EC 6.2.1.3), no gene assigned. PMID 11742529.
- 13-oxy-radical-octadecadienoate <=> 12,13-epoxylinoleic acid-radical in the cytosol. RE3415C (EC 1.2.1.3), no gene assigned. PMID 11742529.
- 12,13-epoxy-9-hydroperoxy-(10E)-octadecenoate + monodehydroascorbate <=> 12,13-epoxylinoleic acid-radical + ascorbate + O2 in the cytosol. HMR_2446, no gene assigned.
- 12,13-epoxylinoleic acid-radical + ascorbate + O2 => 12,13-epoxy-9-hydroperoxy-(10E)-octadecenoate + monodehydroascorbate in the cytosol. RE3407C (EC 3.1.2.2), no gene assigned. PMID 11742529.
- 12,13-epoxy-9-alkoxy-(10E)-octadecenoate + ferricytochrome C + H+ <=> 12,13-epoxy-9-hydroperoxy-(10E)-octadecenoate + ferrocytochrome C in the cytosol. HMR_2447, no gene assigned.
- H+ + linoleate + NADPH + O2 => 9(10)-EpOME + H2O + NADP+ in the cytosol. HMR_2455 (EC 1.14.14.1), encoded by CYP3A or CYP3A43 or CYP2D6 or CYP3A5 or CYP2C18 or CYP2E1 or CYP2J2 or CYP19A1 or CYP1B1 or CYP2C9 or CYP2C8 or CYP1A1 or CYP1A2 or CYP4B1 or CYP2U1 or CYP3A4 or CYP3A7 or CYP2C19 or CYP2S1 or CYP4F11 or CYP4Z1 or CYP4F12 or CYP4X1 or CYP4F8 or CYP2B6 or CYP2F1 or CYP2A13 or CYP2A7 or CYP2A6.
- 9(10)-EpOME + H2O <=> 9,10-hydroxyoctadec-12(Z)-enoate in the cytosol. HMR_2459 (EC 3.3.2.9, 3.3.2.10), encoded by EPHX2 or EPHX1.
- 9,10-hydroxyoctadec-12(Z)-enoate + UDP-glucuronate <=> 9-hydroxy-10-O-D-glucuronoside-(12Z)-octadecenoate + UDP in the cytosol. HMR_2461 (EC 2.4.1.17), encoded by UGT2B10 or UGT2A3 or UGT2B28 or UGT3A1 or UGT2B4 or UGT1A6 or UGT3A2 or UGT2B7 or UGT2A1 or UGT2B15 or UGT2B17 or UGT2B11 or UGT1A5 or UGT1A9 or UGT1A1 or UGT1A8 or UGT1A10 or UGT1A3 or UGT1A7 or UGT1A4.
- 10-hydroxy-octadec-(12Z)-enoate-9-beta-D-glucuronide + UDP <=> 9,10-hydroxyoctadec-12(Z)-enoate + UDP-glucuronate in the cytosol. HMR_2463 (EC 2.4.1.17), encoded by UGT2B10 or UGT2A3 or UGT2B28 or UGT3A1 or UGT2B4 or UGT1A6 or UGT3A2 or UGT2B7 or UGT2A1 or UGT2B15 or UGT2B17 or UGT2B11 or UGT1A5 or UGT1A9 or UGT1A1 or UGT1A8 or UGT1A10 or UGT1A3 or UGT1A7 or UGT1A4.
- 9,10-hydroxyoctadec-12(Z)-enoate + UDP-glucuronate => 9-hydroxy-10-O-D-glucuronoside-(12Z)-octadecenoate + H+ + UDP in the cytosol. Glucuronosyltransferase (EC 2.4.1.17), encoded by UGT1A1. PMID 10933884.
- 9,10-hydroxyoctadec-12(Z)-enoate + UDP-glucuronate => 10-hydroxy-octadec-(12Z)-enoate-9-beta-D-glucuronide + H+ + UDP in the cytosol. Glucuronosyltransferase (EC 2.4.1.17), encoded by UGT1A1. PMID 10933884.
- 12,13-hydroxyoctadec-9(z)-enoate + UDP-glucuronate <=> 12-hydroxy-13-O-D-glucuronoside-octadec-(9Z)-enoate + UDP in the cytosol. HMR_2467 (EC 2.4.1.17), encoded by UGT2B10 or UGT2A3 or UGT2B28 or UGT3A1 or UGT2B4 or UGT1A6 or UGT3A2 or UGT2B7 or UGT2A1 or UGT2B15 or UGT2B17 or UGT2B11 or UGT1A5 or UGT1A9 or UGT1A1 or UGT1A8 or UGT1A10 or UGT1A3 or UGT1A7 or UGT1A4.
- 12,13-hydroxyoctadec-9(z)-enoate + UDP-glucuronate <=> 12-O-D-glucuronoside-13-hydroxyoctadec-(9Z)-enoate + UDP in the cytosol. HMR_2469 (EC 2.4.1.17), encoded by UGT2B10 or UGT2A3 or UGT2B28 or UGT3A1 or UGT2B4 or UGT1A6 or UGT3A2 or UGT2B7 or UGT2A1 or UGT2B15 or UGT2B17 or UGT2B11 or UGT1A5 or UGT1A9 or UGT1A1 or UGT1A8 or UGT1A10 or UGT1A3 or UGT1A7 or UGT1A4.
- 12,13-hydroxyoctadec-9(z)-enoate + UDP-glucuronate => 12-hydroxy-13-O-D-glucuronoside-octadec-(9Z)-enoate + H+ + UDP in the cytosol. Glucuronosyltransferase (EC 2.4.1.17), encoded by UGT1A1. PMID 10933884.
- 12,13-hydroxyoctadec-9(z)-enoate + UDP-glucuronate => 12-O-D-glucuronoside-13-hydroxyoctadec-(9Z)-enoate + H+ + UDP in the cytosol. Glucuronosyltransferase (EC 2.4.1.17), encoded by UGT1A1. PMID 10933884.
- H+ + linoleate + NADPH + O2 => 9(10)-EpOME + H2O + NADP+ in the endoplasmic reticulum. HMR_2456 (EC 1.14.14.1), encoded by CYP3A or CYP3A43 or CYP2D6 or CYP3A5 or CYP2C18 or CYP2E1 or CYP2J2 or CYP19A1 or CYP1B1 or CYP2C9 or CYP2C8 or CYP1A1 or CYP1A2 or CYP4B1 or CYP2U1 or CYP3A4 or CYP3A7 or CYP2C19 or CYP2S1 or CYP4F11 or CYP4Z1 or CYP4F12 or CYP4X1 or CYP4F8 or CYP2B6 or CYP2F1 or CYP2A13 or CYP2A7 or CYP2A6.
- 9(10)-EpOME + H2O <=> 9,10-hydroxyoctadec-12(Z)-enoate in the endoplasmic reticulum. HMR_2460 (EC 3.3.2.9, 3.3.2.10), encoded by EPHX2 or EPHX1.
- 9,10-hydroxyoctadec-12(Z)-enoate + UDP-glucuronate => 9-hydroxy-10-O-D-glucuronoside-(12Z)-octadecenoate + UDP in the endoplasmic reticulum. HMR_2462 (EC 2.4.1.17), encoded by UGT2B10 or UGT2A3 or UGT2B28 or UGT3A1 or UGT2B4 or UGT1A6 or UGT3A2 or UGT2B7 or UGT2A1 or UGT2B15 or UGT2B17 or UGT2B11 or UGT1A5 or UGT1A9 or UGT1A1 or UGT1A8 or UGT1A10 or UGT1A3 or UGT1A7 or UGT1A4.
- 9,10-hydroxyoctadec-12(Z)-enoate + UDP-glucuronate => 10-hydroxy-octadec-(12Z)-enoate-9-beta-D-glucuronide + UDP in the endoplasmic reticulum. HMR_2464 (EC 2.4.1.17), encoded by UGT2B10 or UGT2A3 or UGT2B28 or UGT3A1 or UGT2B4 or UGT1A6 or UGT3A2 or UGT2B7 or UGT2A1 or UGT2B15 or UGT2B17 or UGT2B11 or UGT1A5 or UGT1A9 or UGT1A1 or UGT1A8 or UGT1A10 or UGT1A3 or UGT1A7 or UGT1A4.
- H+ + linoleate + NADPH + O2 => 12(13)-EpOME + H2O + NADP+ in the cytosol. Unspecific Monooxygenase (EC 1.14.14.1), encoded by CYP3A or CYP3A43 or CYP2D6 or CYP3A5 or CYP2C18 or CYP2E1 or CYP2J2 or CYP19A1 or CYP1B1 or CYP2C9 or CYP2C8 or CYP1A1 or CYP1A2 or CYP4B1 or CYP2U1 or CYP3A4 or CYP3A7 or CYP2C19 or CYP2S1 or CYP4F11 or CYP4Z1 or CYP4F12 or CYP4X1 or CYP4F8 or CYP2B6 or CYP2F1 or CYP2A13 or CYP2A7 or CYP2A6.
- 12(13)-EpOME + H2O <=> 12,13-hydroxyoctadec-9(z)-enoate in the cytosol. HMR_2465 (EC 3.3.2.9, 3.3.2.10), encoded by EPHX2 or EPHX1.
- H+ + linoleate + NADPH + O2 => 12(13)-EpOME + H2O + NADP+ in the endoplasmic reticulum. HMR_2458 (EC 1.14.14.1), encoded by CYP3A or CYP3A43 or CYP2D6 or CYP3A5 or CYP2C18 or CYP2E1 or CYP2J2 or CYP19A1 or CYP1B1 or CYP2C9 or CYP2C8 or CYP1A1 or CYP1A2 or CYP4B1 or CYP2U1 or CYP3A4 or CYP3A7 or CYP2C19 or CYP2S1 or CYP4F11 or CYP4Z1 or CYP4F12 or CYP4X1 or CYP4F8 or CYP2B6 or CYP2F1 or CYP2A13 or CYP2A7 or CYP2A6.
- 12(13)-EpOME + H2O <=> 12,13-hydroxyoctadec-9(z)-enoate in the endoplasmic reticulum. HMR_2466 (EC 3.3.2.9, 3.3.2.10), encoded by EPHX2 or EPHX1.
- 12,13-hydroxyoctadec-9(z)-enoate + UDP-glucuronate => 12-hydroxy-13-O-D-glucuronoside-octadec-(9Z)-enoate + UDP in the endoplasmic reticulum. HMR_2468 (EC 2.4.1.17), encoded by UGT2B10 or UGT2A3 or UGT2B28 or UGT3A1 or UGT2B4 or UGT1A6 or UGT3A2 or UGT2B7 or UGT2A1 or UGT2B15 or UGT2B17 or UGT2B11 or UGT1A5 or UGT1A9 or UGT1A1 or UGT1A8 or UGT1A10 or UGT1A3 or UGT1A7 or UGT1A4.
- 12,13-hydroxyoctadec-9(z)-enoate + UDP-glucuronate => 12-O-D-glucuronoside-13-hydroxyoctadec-(9Z)-enoate + UDP in the endoplasmic reticulum. HMR_2470 (EC 2.4.1.17), encoded by UGT2B10 or UGT2A3 or UGT2B28 or UGT3A1 or UGT2B4 or UGT1A6 or UGT3A2 or UGT2B7 or UGT2A1 or UGT2B15 or UGT2B17 or UGT2B11 or UGT1A5 or UGT1A9 or UGT1A1 or UGT1A8 or UGT1A10 or UGT1A3 or UGT1A7 or UGT1A4.
- 12,13-epoxy-9-alkoxy-(10E)-octadecenoate <=> octanoate radical + trans-4,5-epoxy-(2E)-decenal in the cytosol. HMR_2448, no gene assigned.
- 12,13-epoxy-9-alkoxy-(10E)-octadecenoate + H+ <=> octanoate radical + trans-4,5-epoxy-(2E)-decenal in the cytosol. RE3408C (EC 3.1.2.2), no gene assigned. PMID 11742529.
- 12,13-epoxy-9-alkoxy-(10E)-octadecenoate + H2O => 9,10-12,13-diepoxy-octadecanoate + hydroxide in the cytosol. HMR_2449, no gene assigned.
- 9,10-12,13-diepoxy-octadecanoate + O2 => 1-hydroperoxy-8-carboxyoctyl-3,4-epoxynon-(2E)-enyl-ether in the cytosol. HMR_2450, no gene assigned.
- 9,10-12,13-diepoxy-octadecanoate => 12,13-epoxy-9-alkoxy-(10E)-octadecenoate + H+ in the cytosol. RE3410C (EC 4.2.1.17), no gene assigned. PMID 11408659, 11686005.

Genes: PTGS2, PTGS1, ALOX15, ALOX15B, GPX7, PRDX6, GPX8, GPX4, GPX2, GPX6, GPX3, GPX5, GPX1, CYP3A, CYP3A43, CYP2D6, CYP3A5, CYP2C18, CYP2E1, CYP2J2, CYP19A1, CYP1B1, CYP2C9, CYP2C8, CYP1A1, CYP1A2, CYP4B1, CYP2U1, CYP3A4, CYP3A7, CYP2C19, CYP2S1, CYP4F11, CYP4Z1, CYP4F12, CYP4X1, CYP4F8, CYP2B6, CYP2F1, CYP2A13, CYP2A7, CYP2A6, EPHX2, EPHX1, UGT2B10, UGT2A3, UGT2B28, UGT3A1, UGT2B4, UGT1A6, UGT3A2, UGT2B7, UGT2A1, UGT2B15, UGT2B17, UGT2B11, UGT1A5, UGT1A9, UGT1A1, UGT1A8, UGT1A10, UGT1A3, UGT1A7, UGT1A4

Subsystem: Linoleate metabolism